ATP-driven transport in an organism or community that the file does not name
Subsystem of gapfilled (petemeng/metagenomics-best-practices), a genome-scale metabolic model of an organism or community that the file does not name. It holds 12 reactions and 15 genes.
The model file names no subsystems; reactions are grouped by the subsystem or pathway that their identifiers have in BiGG, VMH, KEGG or MetaCyc, so a group may be only a fragment of its pathway.

1. L-arginine transport via ABC system, EC 3.6.3.21
   L-Arginine [extracellular space] + ATP [cytosol] + H2O [cytosol] -> ADP [cytosol] + L-Arginine [cytosol] + H+ [cytosol] + Phosphate [cytosol]
   Genes: SGB_024__k141_26212_16 or SGB_024__k141_26212_17 or (SGB_024__k141_26212_15 and SGB_024__k141_26212_17)

2. L-asparagine transport via ABC system
   L-Asparagine [extracellular space] + ATP [cytosol] + H2O [cytosol] -> ADP [cytosol] + L-Asparagine [cytosol] + H+ [cytosol] + Phosphate [cytosol]
   Genes: SGB_024__k141_26212_16 or SGB_024__k141_26212_17

3. Glycine transport via ABC system
   ATP [cytosol] + Glycine [extracellular space] + H2O [cytosol] -> ADP [cytosol] + Glycine [cytosol] + H+ [cytosol] + Phosphate [cytosol]
   Genes: SGB_024__k141_26212_16 or SGB_024__k141_26212_17

4. L-lysine transport via ABC system, EC 3.6.3.21
   ATP [cytosol] + H2O [cytosol] + L-Lysine [extracellular space] -> ADP [cytosol] + H+ [cytosol] + L-Lysine [cytosol] + Phosphate [cytosol]
   Genes: SGB_024__k141_26212_16 or SGB_024__k141_26212_17

5. NAabc
   ATP [cytosol] + H2O [cytosol] + Sodium [extracellular space] -> ADP [cytosol] + H+ [cytosol] + Sodium [cytosol] + Phosphate [cytosol]
   Genes: SGB_024__k141_8671_38

6. NO3abc
   ATP [cytosol] + H2O [cytosol] + Nitrate [extracellular space] -> ADP [cytosol] + H+ [cytosol] + Nitrate [cytosol] + Phosphate [cytosol]
   Genes: SGB_024__k141_44623_2 and SGB_024__k141_44623_3 and SGB_024__k141_44623_4

7. PHEabc
   ATP [cytosol] + H2O [cytosol] + L-Phenylalanine [extracellular space] -> ADP [cytosol] + H+ [cytosol] + L-Phenylalanine [cytosol] + Phosphate [cytosol]
   Genes: SGB_024__k141_26212_16 or SGB_024__k141_26212_17

8. Raffinose transport via ABC system (import)
   ATP [cytosol] + H2O [cytosol] + Raffinose [extracellular space] -> ADP [cytosol] + H+ [cytosol] + Phosphate [cytosol] + Raffinose [cytosol]
   Genes: SGB_024__k141_15871_13 and SGB_024__k141_15871_14 and SGB_024__k141_15871_15

9. L-serine transport via ABC system
   ATP [cytosol] + H2O [cytosol] + L-Serine [extracellular space] -> ADP [cytosol] + H+ [cytosol] + Phosphate [cytosol] + L-Serine [cytosol]
   Genes: SGB_024__k141_26212_16 or SGB_024__k141_26212_17

10. L-threonine transport via ABC system
   ATP [cytosol] + H2O [cytosol] + L-Threonine [extracellular space] -> ADP [cytosol] + H+ [cytosol] + Phosphate [cytosol] + L-Threonine [cytosol]
   Genes: SGB_024__k141_26212_16 or SGB_024__k141_26212_17 or (SGB_024__k141_31494_129 and SGB_024__k141_31494_130 and SGB_024__k141_31494_131 and SGB_024__k141_31494_132 and SGB_024__k141_31494_133)

11. TRPabc
   ATP [cytosol] + H2O [cytosol] + L-Tryptophan [extracellular space] -> ADP [cytosol] + H+ [cytosol] + Phosphate [cytosol] + L-Tryptophan [cytosol]
   Genes: SGB_024__k141_26212_16 or SGB_024__k141_26212_17

12. TYRabc
   ATP [cytosol] + H2O [cytosol] + L-Tyrosine [extracellular space] -> ADP [cytosol] + H+ [cytosol] + Phosphate [cytosol] + L-Tyrosine [cytosol]
   Genes: SGB_024__k141_26212_16 or SGB_024__k141_26212_17